Pathway: Microbial metabolism in diverse environments - Desulfosarcina variabilis
KEGG pathway dvr01120
Organism: Desulfosarcina variabilis (Prokaryotes > Bacteria > Thermodesulfobacteriota > Desulfosarcina)
Projected from a reference pathway through KEGG orthologs, so not all of it need apply to this organism.
Only part of this genome's gene assignments is listed here.
Class: Pathway map

[Pentose phosphate pathway, non-oxidative phase, fructose-6P => ribose-5P (module M00007, complete in this genome)]
(1) D-Fructose 6-phosphate + D-Glyceraldehyde 3-phosphate <=> D-Erythrose 4-phosphate + D-Xylulose 5-phosphate (R01067, EC 2.2.1.1). Catalysed by transketolase: Dvar_79130.
(2) D-Erythrose 4-phosphate + D-Fructose 6-phosphate <=> Sedoheptulose 7-phosphate + D-Glyceraldehyde 3-phosphate. Reaction R08575.
(3) Sedoheptulose 7-phosphate + D-Glyceraldehyde 3-phosphate <=> D-Ribose 5-phosphate + D-Xylulose 5-phosphate (R01641, EC 2.2.1.1). Catalysed by transketolase: Dvar_79130.
(4) D-Xylulose 5-phosphate <=> D-Ribulose 5-phosphate. D-Ribulose 5-phosphate <=> D-Xylulose 5-phosphate (R01529, EC 5.1.3.1). Catalysed by ribulose-phosphate 3-epimerase: Dvar_41610.
(5) D-Ribulose 5-phosphate <=> D-Ribose 5-phosphate. Reaction R01056.

[Further reactions]
* Acetyl-CoA <=> Malonyl-CoA. ATP + Acetyl-CoA + HCO3- <=> ADP + Orthophosphate + Malonyl-CoA (R00742, EC 6.4.1.2). Catalysed by acetyl-CoA carboxylase biotin carboxyl carrier protein: Dvar_76970.
* Propenoyl-CoA <=> Propanoyl-CoA. Propanoyl-CoA + NADP+ <=> Propenoyl-CoA + NADPH + H+ (R00919, EC 1.3.1.-). Catalysed by acrylyl-CoA reductase (NADPH): Dvar_74300.
* Succinate <=> Fumarate. Quinone + Succinate <=> Hydroquinone + Fumarate (R02164, EC 1.3.5.1). Catalysed by succinate dehydrogenase flavoprotein subunit: Dvar_49460, Dvar_61040; succinate dehydrogenase cytochrome b subunit: Dvar_49470.
* Fumarate <=> (S)-Malate. (S)-Malate <=> Fumarate + H2O (R01082, EC 4.2.1.2). Catalysed by fumarate hydratase, class I: Dvar_49580.
* 4-Hydroxybutanoic acid <=> 4-Hydroxybutyryl-CoA. 4-Hydroxybutanoic acid + ATP + CoA <=> 4-Hydroxybutyryl-CoA + AMP + Diphosphate (R09279, EC 6.2.1.40). Catalysed by 4-hydroxybutyrate---CoA ligase (AMP-forming): Dvar_24520.
* Acetoacetyl-CoA <=> Acetyl-CoA. 2 Acetyl-CoA <=> CoA + Acetoacetyl-CoA (R00238, EC 2.3.1.9). Catalysed by acetyl-CoA C-acetyltransferase: Dvar_25430, Dvar_71130.
* Pyruvate <=> Phosphoenolpyruvate. ATP + Pyruvate + H2O <=> AMP + Phosphoenolpyruvate + Orthophosphate (R00199, EC 2.7.9.2). Catalysed by pyruvate, water dikinase: Dvar_25940.
* Pyruvate <=> Phosphoenolpyruvate. ATP + Pyruvate + Orthophosphate <=> AMP + Phosphoenolpyruvate + Diphosphate (R00206, EC 2.7.9.1). Catalysed by pyruvate, orthophosphate dikinase: Dvar_09210.
* Oxaloacetate <=> (S)-Malate. (S)-Malate + NAD+ <=> Oxaloacetate + NADH + H+ (R00342, EC 1.1.1.37). Catalysed by malate dehydrogenase: Dvar_53490.
* 2-Oxoglutarate <=> Isocitrate. Isocitrate + NADP+ <=> 2-Oxoglutarate + CO2 + NADPH + H+ (R00267, EC 1.1.1.42). Catalysed by isocitrate dehydrogenase: Dvar_15210, Dvar_58720.
* Isocitrate <=> Oxalosuccinate. Isocitrate + NADP+ <=> Oxalosuccinate + NADPH + H+ (R01899, EC 1.1.1.42). Catalysed by isocitrate dehydrogenase: Dvar_15210, Dvar_58720.
* Oxalosuccinate <=> 2-Oxoglutarate. Oxalosuccinate <=> 2-Oxoglutarate + CO2 (R00268, EC 1.1.1.42). Catalysed by isocitrate dehydrogenase: Dvar_15210, Dvar_58720.
* 2-Oxoglutarate <=> L-Glutamate. L-Glutamate + NADP+ + H2O <=> 2-Oxoglutarate + Ammonia + NADPH + H+ (R00248, EC 1.4.1.13). Catalysed by glutamate synthase (NADPH) small chain: Dvar_80930.
* D-Glyceraldehyde 3-phosphate <=> Glycerone phosphate (R01015, EC 5.3.1.1). Catalysed by triosephosphate isomerase (TIM): Dvar_32170.
* D-Glycerate <=> 2-Phospho-D-glycerate. D-Glycerate + ATP <=> 2-Phospho-D-glycerate + ADP (R08572, EC 2.7.1.165). Catalysed by glycerate 2-kinase: Dvar_85260.
* 2-Phospho-D-glycerate <=> Phosphoenolpyruvate. 2-Phospho-D-glycerate <=> Phosphoenolpyruvate + H2O (R00658, EC 4.2.1.11). Catalysed by enolase 1/2/3: Dvar_65280.
* Phenylacetic acid <=> Phenylacetyl-CoA. ATP + Phenylacetic acid + CoA <=> AMP + Diphosphate + Phenylacetyl-CoA (R02539, EC 6.2.1.30). Catalysed by phenylacetate-CoA ligase: Dvar_65000, Dvar_65100, Dvar_82930.
* (3S)-3-Hydroxyadipyl-CoA <=> 3-Oxoadipyl-CoA. (3S)-3-Hydroxyadipyl-CoA + NAD+ <=> 3-Oxoadipyl-CoA + NADH + H+ (R06941, EC 1.1.1.157). Catalysed by 3-hydroxybutyryl-CoA dehydrogenase: Dvar_84720.
* Benzoate <=> (1R,6S)-1,6-Dihydroxycyclohexa-2,4-diene-1-carboxylate. Benzoate + NADH + H+ + Oxygen <=> (1R,6S)-1,6-Dihydroxycyclohexa-2,4-diene-1-carboxylate + NAD+ (R05621, EC 1.14.12.10). Catalysed by benzoate/toluate 1,2-dioxygenase reductase component: Dvar_24030.
* Toluate <=> cis-1,2-Dihydroxy-4-methylcyclohexa-3,5-diene-1-carboxylate. Toluate + Oxygen + NADH + H+ <=> cis-1,2-Dihydroxy-4-methylcyclohexa-3,5-diene-1-carboxylate + NAD+ (R05290, EC 1.14.12.-). Catalysed by benzoate/toluate 1,2-dioxygenase reductase component: Dvar_24030.
* o-Toluate <=> 1,2-Dihydroxy-6-methylcyclohexa-3,5-dienecarboxylate. o-Toluate + Oxygen + NADH + H+ <=> 1,2-Dihydroxy-6-methylcyclohexa-3,5-dienecarboxylate + NAD+ (R05428, EC 1.14.12.-). Catalysed by benzoate/toluate 1,2-dioxygenase reductase component: Dvar_24030.
* m-Methylbenzoate <=> 1,6-Dihydroxy-5-methylcyclohexa-2,4-dienecarboxylate. m-Methylbenzoate + NADH + Oxygen + H+ <=> 1,6-Dihydroxy-5-methylcyclohexa-2,4-dienecarboxylate + NAD+ (R05665, EC 1.14.12.-). Catalysed by benzoate/toluate 1,2-dioxygenase reductase component: Dvar_24030.
* Coenzyme M 7-mercaptoheptanoylthreonine-phosphate heterodisulfide <=> Coenzyme B + Coenzyme M. Coenzyme B + Coenzyme M + 2 Oxidized ferredoxin <=> Coenzyme M 7-mercaptoheptanoylthreonine-phosphate heterodisulfide + 2 Reduced ferredoxin + 2 H+ (R11931, EC 1.8.7.3). Catalysed by heterodisulfide reductase subunit A2: Dvar_01200, Dvar_21640, Dvar_27070, Dvar_41110, Dvar_62750, Dvar_67290, Dvar_82000, Dvar_84080; heterodisulfide reductase subunit B2: Dvar_21590.
* Coenzyme M 7-mercaptoheptanoylthreonine-phosphate heterodisulfide <=> Coenzyme B + Coenzyme M. Coenzyme M 7-mercaptoheptanoylthreonine-phosphate heterodisulfide + Dihydromethanophenazine <=> Coenzyme B + Coenzyme M + Methanophenazine (R04540, EC 1.8.98.1). Catalysed by heterodisulfide reductase subunit D: Dvar_33730.
* Coenzyme M 7-mercaptoheptanoylthreonine-phosphate heterodisulfide <=> Coenzyme B + Coenzyme M. Coenzyme B + Coenzyme M + 2 Coenzyme F420 + 2 Reduced ferredoxin + 2 H+ <=> Coenzyme M 7-mercaptoheptanoylthreonine-phosphate heterodisulfide + 2 Reduced coenzyme F420 + 2 Oxidized ferredoxin (R11928, EC 1.8.98.4). Catalysed by heterodisulfide reductase subunit A2: Dvar_01200, Dvar_21640, Dvar_27070, Dvar_41110, Dvar_62750, Dvar_67290, Dvar_82000, Dvar_84080; heterodisulfide reductase subunit B2: Dvar_21590.
* Coenzyme M 7-mercaptoheptanoylthreonine-phosphate heterodisulfide <=> Coenzyme B + Coenzyme M. Coenzyme B + Coenzyme M + 2 Reduced ferredoxin + 2 H+ <=> Coenzyme M 7-mercaptoheptanoylthreonine-phosphate heterodisulfide + 2 Oxidized ferredoxin + 2 Hydrogen (R11943, EC 1.8.98.5). Catalysed by heterodisulfide reductase subunit A2: Dvar_01200, Dvar_21640, Dvar_27070, Dvar_41110, Dvar_62750, Dvar_67290, Dvar_82000, Dvar_84080; heterodisulfide reductase subunit B2: Dvar_21590; F420-non-reducing hydrogenase iron-sulfur subunit: Dvar_16150, Dvar_33600, Dvar_43380, Dvar_82010.
* Coenzyme M 7-mercaptoheptanoylthreonine-phosphate heterodisulfide <=> Coenzyme B + Coenzyme M. Coenzyme B + Coenzyme M + 2 Reduced ferredoxin + 2 CO2 + 2 H+ <=> Coenzyme M 7-mercaptoheptanoylthreonine-phosphate heterodisulfide + 2 Oxidized ferredoxin + 2 Formate (R11944, EC 1.8.98.6). Catalysed by heterodisulfide reductase subunit A2: Dvar_01200, Dvar_21640, Dvar_27070, Dvar_41110, Dvar_62750, Dvar_67290, Dvar_82000, Dvar_84080; heterodisulfide reductase subunit B2: Dvar_21590; F420-non-reducing hydrogenase iron-sulfur subunit: Dvar_16150, Dvar_33600, Dvar_43380, Dvar_82010.
* Acetate <=> Acetyl-CoA. ATP + Acetate + CoA <=> AMP + Diphosphate + Acetyl-CoA (R00235, EC 6.2.1.1). Catalysed by acetyl-CoA synthetase: Dvar_71300.
* Acetyl-CoA <=> 5-Methyl-5,6,7,8-tetrahydromethanopterin. Acetyl-CoA + 5,6,7,8-Tetrahydromethanopterin <=> CoA + 5-Methyl-5,6,7,8-tetrahydromethanopterin + CO (R09096). Catalysed by acetyl-CoA decarbonylase/synthase, CODH/ACS complex subunit delta: Dvar_69800.
* CO2 <=> Formate. Formate + NADP+ <=> CO2 + NADPH + H+ (R00134, EC 1.17.1.10). Catalysed by formate dehydrogenase (NADP+) alpha subunit: Dvar_61980; formate dehydrogenase (NADP+) beta subunit: Dvar_01440.
* Acetyl-CoA + Tetrahydrofolate <=> CO + 5-Methyltetrahydrofolate. Tetrahydrofolate + Acetyl-CoA <=> 5-Methyltetrahydrofolate + CoA + CO (R10243, EC 2.1.1.258). Catalysed by acetyl-CoA decarbonylase/synthase, CODH/ACS complex subunit delta: Dvar_69800; 5-methyltetrahydrofolate corrinoid/iron sulfur protein methyltransferase: Dvar_69840.
* Toluene <=> Benzylsuccinate. Toluene + Fumarate <=> Benzylsuccinate (R05598, EC 4.1.99.11). Catalysed by benzylsuccinate synthase alpha subunit: Dvar_31760, Dvar_31770, Dvar_31780.
* (2R)-3-Sulfolactate <=> 3-Sulfopyruvate. (2R)-3-Sulfolactate + NAD+ <=> 3-Sulfopyruvate + NADH + H+ (R07136, EC 1.1.1.37). Catalysed by malate dehydrogenase: Dvar_53490.
* L-Aspartate <=> 4-Phospho-L-aspartate. ATP + L-Aspartate <=> ADP + 4-Phospho-L-aspartate (R00480, EC 2.7.2.4). Catalysed by aspartate kinase: Dvar_32840.
* 4-Phospho-L-aspartate <=> L-Aspartate 4-semialdehyde. L-Aspartate 4-semialdehyde + Orthophosphate + NADP+ <=> 4-Phospho-L-aspartate + NADPH + H+ (R02291, EC 1.2.1.11). Catalysed by aspartate-semialdehyde dehydrogenase: Dvar_23870.
* Benzoyl-CoA <=> Cyclohexa-1,5-diene-1-carbonyl-CoA. Benzoyl-CoA + Reduced acceptor <=> Cyclohexa-1,5-diene-1-carbonyl-CoA + Acceptor (R10961, EC 1.3.-.-). Catalysed by benzoyl-CoA reductase subunit BamC: Dvar_41090, Dvar_62770.
* 6-Oxocyclohex-1-ene-1-carbonyl-CoA <=> 3-Hydroxypimeloyl-CoA. 6-Oxocyclohex-1-ene-1-carbonyl-CoA + 2 H2O <=> 3-Hydroxypimeloyl-CoA (R05594, EC 3.7.1.21). Catalysed by 6-oxocyclohex-1-ene-carbonyl-CoA hydrolase: Dvar_25330.
* 2-Oxo-2,3-dihydrofuran-5-acetate <=> 3-Oxoadipate. 2-Oxo-2,3-dihydrofuran-5-acetate + H2O <=> 3-Oxoadipate (R02991, EC 3.1.1.24). Catalysed by 3-oxoadipate enol-lactonase: Dvar_23860.
* Adenylyl sulfate <=> Sulfite. AMP + Sulfite + FAD <=> Adenylyl sulfate + FADH2 (R08553, EC 1.8.99.2). Catalysed by adenylylsulfate reductase, subunit B: Dvar_83850.
* Protein-trisulfide <=> Hydrogen sulfide. Hydrogen sulfide + Protein dithiol + 2 p-Benzoquinone <=> Protein-trisulfide + 2 Hydroquinone (R13227, EC 1.8.5.10). Catalysed by [DsrC]-trisulfide reductase subunit K: Dvar_16650.
* 3-(Methylthio)propanoyl-CoA <=> 3-(Methylthio)acryloyl-CoA. 3-(Methylthio)propanoyl-CoA + Acceptor <=> 3-(Methylthio)acryloyl-CoA + Reduced acceptor (R11130, EC 1.3.99.41). Catalysed by 3-(methylsulfanyl)propanoyl-CoA dehydrogenase: Dvar_85370.
* Methanol <=> 2-(Methylthio)ethanesulfonate. Methanol + Coenzyme M <=> 2-(Methylthio)ethanesulfonate + H2O (R09098, EC 2.1.1.90). Catalysed by methanol---5-hydroxybenzimidazolylcobamide Co-methyltransferase: Dvar_43270; methanol corrinoid protein: Dvar_43280.
* CO <=> Acetyl-CoA. Acetyl-CoA + Tetrahydrosarcinapterin <=> CoA + 5-Methyl-H4SPT + CO (R10219). Catalysed by acetyl-CoA decarbonylase/synthase, CODH/ACS complex subunit delta: Dvar_69800.
* Acetate <=> Acetyl-CoA. ATP + Acetate + CoA <=> ADP + Acetyl-CoA + Orthophosphate (R00229, EC 6.2.1.13). Catalysed by acetate---CoA ligase (ADP-forming) subunit alpha: Dvar_28060; acetate---CoA ligase (ADP-forming): Dvar_49550, Dvar_84360.
* Glycolate <=> Glyoxylate. Glycolate + Oxygen <=> Glyoxylate + Hydrogen peroxide (R00475, EC 1.1.3.15). Catalysed by glycolate dehydrogenase FAD-linked subunit: Dvar_03780, Dvar_73890, Dvar_83510.
* Glycolate <=> Glyoxylate. Glycolate + Acceptor <=> Glyoxylate + Reduced acceptor (R00476, EC 1.1.99.14). Catalysed by glycolate dehydrogenase FAD-linked subunit: Dvar_03780, Dvar_73890, Dvar_83510.
* (S)-Malate <=> Glyoxylate. (S)-Malate + CoA <=> Acetyl-CoA + H2O + Glyoxylate (R00472, EC 2.3.3.9). Catalysed by malate synthase: Dvar_33090.
* Pyruvate <=> Acetyl-CoA. Pyruvate + CoA + NAD+ <=> Acetyl-CoA + CO2 + NADH + H+ (R00209, EC 1.2.1.104). Catalysed by dihydrolipoyl dehydrogenase: Dvar_74620.
* (S)-3-Hydroxybutanoyl-CoA <=> Acetoacetyl-CoA. (S)-3-Hydroxybutanoyl-CoA + NADP+ <=> Acetoacetyl-CoA + NADPH + H+ (R01976, EC 1.1.1.157). Catalysed by 3-hydroxybutyryl-CoA dehydrogenase: Dvar_84720.
* Oxaloacetate <=> Phosphoenolpyruvate. GTP + Oxaloacetate <=> GDP + Phosphoenolpyruvate + CO2 (R00431, EC 4.1.1.32). Catalysed by phosphoenolpyruvate carboxykinase (GTP): Dvar_09290.
* Oxaloacetate <=> Phosphoenolpyruvate. ITP + Oxaloacetate <=> IDP + Phosphoenolpyruvate + CO2 (R00726, EC 4.1.1.32). Catalysed by phosphoenolpyruvate carboxykinase (GTP): Dvar_09290.
* L-Glutamate <=> L-Glutamine. 2 L-Glutamate + NADP+ <=> L-Glutamine + 2-Oxoglutarate + NADPH + H+ (R00114, EC 1.4.1.13). Catalysed by glutamate synthase (NADPH) small chain: Dvar_80930.
* L-Glutamate <=> 2-Oxoglutarate. L-Glutamate + NAD+ + H2O <=> 2-Oxoglutarate + Ammonia + NADH + H+ (R00243, EC 1.4.1.2). Catalysed by glutamate dehydrogenase: Dvar_08990.
* 2-Oxoglutarate <=> Succinyl-CoA. 2-Oxoglutarate + CoA + NAD+ <=> Succinyl-CoA + CO2 + NADH + H+ (R08549, EC 1.2.1.105). Catalysed by dihydrolipoyl dehydrogenase: Dvar_74620.
* (S)-4-Amino-5-oxopentanoate <=> 5-Aminolevulinate. 5-Aminolevulinate <=> (S)-4-Amino-5-oxopentanoate (R02272, EC 5.4.3.8). Catalysed by glutamate-1-semialdehyde 2,1-aminomutase: Dvar_56680.
* Hydroxymethylbilane <=> Uroporphyrinogen III. Hydroxymethylbilane <=> Uroporphyrinogen III + H2O (R03165, EC 4.2.1.75). Catalysed by uroporphyrinogen III methyltransferase / synthase: Dvar_50740.
* Uroporphyrinogen III <=> Precorrin 2. 2 S-Adenosyl-L-methionine + Uroporphyrinogen III <=> 2 S-Adenosyl-L-homocysteine + Precorrin 2 (R03194, EC 2.1.1.107). Catalysed by uroporphyrinogen III methyltransferase / synthase: Dvar_50740.
* 3-Phospho-D-glycerate <=> 3-Phosphonooxypyruvate. 3-Phospho-D-glycerate + NAD+ <=> 3-Phosphonooxypyruvate + NADH + H+ (R01513, EC 1.1.1.95). Catalysed by D-3-phosphoglycerate dehydrogenase / 2-oxoglutarate reductase: Dvar_58510.
* D-Ribose 5-phosphate <=> 5-Phospho-alpha-D-ribose 1-diphosphate. ATP + D-Ribose 5-phosphate <=> AMP + 5-Phospho-alpha-D-ribose 1-diphosphate (R01049, EC 2.7.6.1). Catalysed by ribose-phosphate pyrophosphokinase: Dvar_58480.
* Toluate <=> cis-1,2-Dihydroxy-4-methylcyclohexa-3,5-diene-1-carboxylate. Toluate + Oxygen + NADPH + H+ <=> cis-1,2-Dihydroxy-4-methylcyclohexa-3,5-diene-1-carboxylate + NADP+ (R05291, EC 1.14.12.-). Catalysed by benzoate/toluate 1,2-dioxygenase reductase component: Dvar_24030.
* Phenolic phosphate <=> 4-Hydroxybenzoate. Phenolic phosphate + CO2 + H2O <=> 4-Hydroxybenzoate + Orthophosphate (R05603, EC 4.1.1.123). Catalysed by phenyl-phosphate phosphatase/carboxylase subunit alpha: Dvar_82960, Dvar_82970; phenyl-phosphate phosphatase/carboxylase subunit beta: Dvar_83070; phenyl-phosphate phosphatase/carboxylase subunit gamma: Dvar_82980; phenyl-phosphate phosphatase/carboxylase subunit delta: Dvar_82940, Dvar_82950.
* Formate <=> CO2. Formate + NAD+ <=> H+ + CO2 + NADH (R00519, EC 1.17.1.9). Catalysed by formate dehydrogenase major subunit: Dvar_79180; formate dehydrogenase iron-sulfur subunit: Dvar_05400.
* Benzoate <=> (1R,6S)-1,6-Dihydroxycyclohexa-2,4-diene-1-carboxylate. Benzoate + NADPH + H+ + Oxygen <=> (1R,6S)-1,6-Dihydroxycyclohexa-2,4-diene-1-carboxylate + NADP+ (R05622, EC 1.14.12.10). Catalysed by benzoate/toluate 1,2-dioxygenase reductase component: Dvar_24030.
* Xanthine <=> Urate. Xanthine + NAD+ + H2O <=> Urate + NADH + H+ (R02103, EC 1.17.1.4). Catalysed by xanthine dehydrogenase molybdenum-binding subunit: Dvar_82650.
* Ammonia <=> L-Glutamine. ATP + L-Glutamate + Ammonia <=> ADP + Orthophosphate + L-Glutamine (R00253, EC 6.3.1.2). Catalysed by glutamine synthetase: Dvar_80860.
* Acrylic acid <=> Propenoyl-CoA. Acetyl-CoA + Acrylic acid <=> Acetate + Propenoyl-CoA (R05509, EC 2.8.3.12). Catalysed by glutaconate CoA-transferase, subunit A: Dvar_76640; glutaconate CoA-transferase, subunit B: Dvar_27450, Dvar_49490, Dvar_59530, Dvar_76630.
* Ethanol <=> Acetaldehyde. Ethanol + NAD+ <=> Acetaldehyde + NADH + H+ (R00754, EC 1.1.1.1). Catalysed by alcohol dehydrogenase: Dvar_29970; alcohol dehydrogenase, propanol-preferring: Dvar_78830; alcohol dehydrogenase: Dvar_29960.
* Butanoyl-CoA <=> Crotonoyl-CoA. Butanoyl-CoA + FAD <=> FADH2 + Crotonoyl-CoA (R01175, EC 1.3.8.1). Catalysed by butyryl-CoA dehydrogenase: Dvar_32780, Dvar_71160.
* Benzoyl phosphate <=> Benzoate. Benzoyl phosphate + H2O <=> Benzoate + Orthophosphate (R01421, EC 3.6.1.7). Catalysed by acylphosphatase: Dvar_55050.
* O-Phospho-L-homoserine <=> L-Threonine. O-Phospho-L-homoserine + H2O <=> L-Threonine + Orthophosphate (R01466, EC 4.2.3.1). Catalysed by threonine synthase: Dvar_06790.
* LL-2,6-Diaminoheptanedioate <=> meso-2,6-Diaminoheptanedioate (R02735, EC 5.1.1.7). Catalysed by diaminopimelate epimerase: Dvar_46590.
* meso-2,6-Diaminoheptanedioate <=> L-Lysine. meso-2,6-Diaminoheptanedioate <=> L-Lysine + CO2 (R00451, EC 4.1.1.20). Catalysed by diaminopimelate decarboxylase: Dvar_53240, Dvar_80840.
* 3-Hydroxy-3-(4-methylpent-3-en-1-yl)glutaryl-CoA <=> 7-Methyl-3-oxo-6-octenoyl-CoA. 3-Hydroxy-3-(4-methylpent-3-en-1-yl)glutaryl-CoA <=> 7-Methyl-3-oxo-6-octenoyl-CoA + Acetate (R08090, EC 4.1.3.4). Catalysed by hydroxymethylglutaryl-CoA lyase: Dvar_55330, Dvar_82300.
* trans-3-Chloro-2-propene-1-ol <=> trans-3-Chloroallyl aldehyde. trans-3-Chloro-2-propene-1-ol + NAD+ <=> trans-3-Chloroallyl aldehyde + NADH + H+ (R05233, EC 1.1.1.1). Catalysed by alcohol dehydrogenase: Dvar_29970; alcohol dehydrogenase, propanol-preferring: Dvar_78830; alcohol dehydrogenase: Dvar_29960.
* cis-3-Chloro-2-propene-1-ol <=> cis-3-Chloroallyl aldehyde. cis-3-Chloro-2-propene-1-ol + NAD+ <=> cis-3-Chloroallyl aldehyde + NADH + H+ (R05234, EC 1.1.1.1). Catalysed by alcohol dehydrogenase: Dvar_29970; alcohol dehydrogenase, propanol-preferring: Dvar_78830; alcohol dehydrogenase: Dvar_29960.
* Lactoyl-CoA <=> (S)-Lactate. Lactoyl-CoA + Acetate <=> (S)-Lactate + Acetyl-CoA (R05508, EC 2.8.3.1). Catalysed by propionate CoA-transferase: Dvar_03700, Dvar_79410.
* 1-Hydroxymethylnaphthalene <=> 1-Naphthaldehyde. 1-Hydroxymethylnaphthalene + NAD+ <=> 1-Naphthaldehyde + NADH + H+ (R06917, EC 1.1.1.1). Catalysed by alcohol dehydrogenase: Dvar_29970; alcohol dehydrogenase, propanol-preferring: Dvar_78830; alcohol dehydrogenase: Dvar_29960.
* (2-Naphthyl)methanol <=> 2-Naphthaldehyde. (2-Naphthyl)methanol + NAD+ <=> 2-Naphthaldehyde + NADH + H+ (R06927, EC 1.1.1.1). Catalysed by alcohol dehydrogenase: Dvar_29970; alcohol dehydrogenase, propanol-preferring: Dvar_78830; alcohol dehydrogenase: Dvar_29960.
* 2-Fluorobenzoate <=> 2-Fluorocyclohexadiene-cis,cis-1,2-diol-1-carboxylate. 2-Fluorobenzoate + NADH + H+ + Oxygen <=> 2-Fluorocyclohexadiene-cis,cis-1,2-diol-1-carboxylate + NAD+ (R08100, EC 1.14.12.10). Catalysed by benzoate/toluate 1,2-dioxygenase reductase component: Dvar_24030.
* 2-Fluorobenzoate <=> 6-Fluorocyclohexadiene-cis,cis-1,2-diol-1-carboxylate. 2-Fluorobenzoate + NADH + H+ + Oxygen <=> 6-Fluorocyclohexadiene-cis,cis-1,2-diol-1-carboxylate + NAD+ (R08101, EC 1.14.12.10). Catalysed by benzoate/toluate 1,2-dioxygenase reductase component: Dvar_24030.
* 3-Fluorobenzoate <=> 3-Fluorocyclohexadiene-cis,cis-1,2-diol-1-carboxylate. 3-Fluorobenzoate + NADH + Oxygen + H+ <=> 3-Fluorocyclohexadiene-cis,cis-1,2-diol-1-carboxylate + NAD+ (R08108, EC 1.14.12.10). Catalysed by benzoate/toluate 1,2-dioxygenase reductase component: Dvar_24030.
* 3-Fluorobenzoate <=> 5-Fluorocyclohexadiene-cis,cis-1,2-diol-1-carboxylate. 3-Fluorobenzoate + NADH + H+ + Oxygen <=> 5-Fluorocyclohexadiene-cis,cis-1,2-diol-1-carboxylate + NAD+ (R08109, EC 1.14.12.10). Catalysed by benzoate/toluate 1,2-dioxygenase reductase component: Dvar_24030.
* 4-Fluorobenzoate <=> 4-Fluorocyclohexadiene-cis,cis-1,2-diol-1-carboxylate. 4-Fluorobenzoate + NADH + H+ + Oxygen <=> 4-Fluorocyclohexadiene-cis,cis-1,2-diol-1-carboxylate + NAD+ (R08110, EC 1.14.12.10). Catalysed by benzoate/toluate 1,2-dioxygenase reductase component: Dvar_24030.

[Modules complete in this genome]
* Reductive acetyl-CoA pathway (Wood-Ljungdahl pathway) (M00377)
* Pentose phosphate pathway, non-oxidative phase, fructose-6P => ribose-5P (M00007)
* CAM (Crassulacean acid metabolism), light (M00169)
